One subsystem of Generated by homology with MetaCyc database (JunGeng/Microbiota-D3), a genome-scale metabolic model of Parabacteroides distasonis ATCC 8503: 5 reactions and 6 genes.

- L-serine + H4PteGlun <-> glycine + (-)CH2H4folate + H2O in the system. serine hydroxymethyltransferase;5,10-methylenetetrahydrofolate:glycine hydroxymethyltransferase (EC 2.1.2.1), encoded by glyA [WP_005856586.1]. Rhea 15484; KEGG R00945.
- ATP + (R)-glycerate -> 2-phospho-D-glycerate + ADP + H+ in the system. glycerate 2-kinase (EC 2.7.1.165), encoded by WP_011967156.1. Rhea 27378; KEGG R08572.
- 2-phospho-D-glycerate <-> 3-phospho-D-glycerate in the system. 2,3-bisphosphoglycerate-dependent phosphoglycerate mutase (EC 5.4.2.11), encoded by WP_005857811.1.
- 2-phospho-D-glycerate <-> phosphoenolpyruvate + H2O in the system. enolase;phosphoglycerate enolase;phosphopyruvate hydratase (EC 4.2.1.11), encoded by WP_005854019.1 or eno [WP_005867398.1]. Rhea 10167; KEGG R00658.
- (S)-malate + NAD+ <-> NADH + oxaloacetate + H+ in the system. malate dehydrogenase;malate dehydrogenase (NAD-linked);malate dehydrogenase (NAD) (EC 1.1.1.37), encoded by mdh [WP_005855409.1]. Rhea 21435; KEGG R00342.

Genes: glyA, WP_005857811.1, WP_011967156.1, WP_005854019.1, eno, mdh

Subsystem: formaldehyde assimilation I (serine pathway)